Model Exported from COBRA Toolbox (emilpaulitz/PCM): MetaCyc:UDP-alpha-D-glucose biosynthesis
Organism: an organism or community that the file does not name
6 reactions and 2 genes.

- beta-D-glucose 6-phosphate + 0.0396092 prot_G01426 -> Glucose 1-phosphate in the chloroplast. Phosphoglucomutase (EC 5.4.2.2), encoded by ATBur_0_5G50720. KEGG R08639; MetaNetX MNXR145962.
- Glucose 1-phosphate + 0.116774 prot_G01426 -> beta-D-glucose 6-phosphate in the chloroplast. Phosphoglucomutase (reversible) (EC 5.4.2.2), encoded by ATBur_0_5G50720. KEGG R08639; MetaNetX MNXR145962.
- 2 H+, proton + Glucose 1-phosphate + 0.116774 prot_G01426 -> D-Glucose 6-phosphate in the chloroplast. alpha-D-glucose 1,6-phosphomutase (EC 5.4.2.2), encoded by ATBur_0_5G50720. KEGG R08639; MetaNetX MNXR145962.
- D-Glucose 6-phosphate + 0.0396092 prot_G01426 -> 2 H+, proton + Glucose 1-phosphate in the chloroplast. alpha-D-glucose 1,6-phosphomutase (reversible) (EC 5.4.2.2), encoded by ATBur_0_5G50720. KEGG R08639; MetaNetX MNXR145962.
- Uridine triphosphate + H+, proton + Glucose 1-phosphate + 0.0365105 prot_G00883 -> Diphosphate, Pyrophosphate + UDP-Glucose in the chloroplast. UDPG pyrophosphorylase (EC 2.7.7.9), encoded by ATBur_0_3G51180. Rhea 19889, 19890; KEGG R00289; MetaNetX MNXR152166.
- Diphosphate, Pyrophosphate + UDP-Glucose + 0.0365105 prot_G00883 -> Uridine triphosphate + H+, proton + Glucose 1-phosphate in the chloroplast. UDPG pyrophosphorylase (reversible) (EC 2.7.7.9), encoded by ATBur_0_3G51180. Rhea 19889, 19890; KEGG R00289; MetaNetX MNXR152166.

Genes: ATBur_0_5G50720, ATBur_0_3G51180